AGORA 1.03 Lactobacillus acidophilus ATCC 4796: CoA synthesis
Organism: Lactobacillus acidophilus ATCC 4796
7 reactions and 5 genes.

1. acyl-carrier protein synthase (ACPS1), EC 2.7.8.7
   apoprotein + Coenzyme A -> acyl carrier protein + proton + adenosine 3,5-bismonophosphate(4-)  (cytosol)
   Genes: 525306.3.peg.1356

2. Pantothenate Kinase (PNTK), EC 2.7.1.33
   ATP + (R)-Pantothenate -> D-4-Phosphopantothenate + ADP + proton  (cytosol)
   Genes: 525306.3.peg.1878

3. Phosphopantothenate-Cysteine Ligase (PPNCL3), EC 6.3.2, 6.3.2.5
   D-4-Phosphopantothenate + ATP + L-cysteine -> N-((R)-4-Phosphopantothenoyl)-L-cysteine + AMP + proton + Diphosphate  (cytosol)
   Genes: 525306.3.peg.609

4. Phosphopantothenoylcysteine Decarboxylase (PPCDC), EC 4.1.1.36
   N-((R)-4-Phosphopantothenoyl)-L-cysteine + proton -> carbon dioxide + Pantetheine 4-phosphate  (cytosol)
   Genes: 525306.3.peg.609

5. Phosphopantetheine Adenylyltransferase (Ec 2.7.7.3) (PTPAT)
   ATP + proton + Pantetheine 4-phosphate -> Dephospho-CoA + Diphosphate  (cytosol)
   Genes: 525306.3.peg.509

6. Dephospho Coenzyme A Kinase (DPCOAK), EC 2.7.1.24
   ATP + Dephospho-CoA -> ADP + Coenzyme A + proton  (cytosol)
   Genes: 525306.3.peg.75

7. (R)-4-Phosphopantothenate:L-Cysteine Ligase Ec:6.3.2.5 (r0671)
   D-4-Phosphopantothenate + CTP + L-cysteine -> N-((R)-4-Phosphopantothenoyl)-L-cysteine + CMP + proton + Diphosphate  (cytosol)
   Genes: 525306.3.peg.609

Genes: 525306.3.peg.1356, 525306.3.peg.75, 525306.3.peg.1878, 525306.3.peg.609, 525306.3.peg.509